modelKMX_PH20 (edkerk/pcSecYeastSpecies): Reactions with no subsystem (part 68 of 106)
Organism: an organism or community that the file does not name
17129 reactions and 738 genes.

14883. r_KLMA_10735_peptide_translation
   437 ATP + 874 H2O + 437 GTP + 13 Val-tRNA(Val) + 19 Ile-tRNA(Ile) + 25 Leu-tRNA(Leu) + 6 Met-tRNA(Met) + 5 Cys-tRNA(Cys) + 3 His-tRNA(His) + 8 Tyr-tRNA(Tyr) + 10 Ala-tRNA(Ala) + 5 Asn-tRNA(Asn) + 7 Gln-tRNA(Gln) + 17 Gly-tRNA(Gly) + 13 Lys-tRNA(Lys) + 11 Phe-tRNA(Phe) + 10 Pro-tRNA(Pro) + 11 Ser-tRNA(Ser) + 12 Thr-tRNA(Thr) + 16 Asp-tRNA(Asp) + 14 s_0428 + 13 s_0748 => 874 H+ + 437 ADP + 874 phosphate + 437 GDP + 13 tRNA(Val), cytoplasmic + 19 tRNA(Ile), cytoplasmic + 25 tRNA(Leu), cytoplasmic + 6 tRNA(Met), cytoplasmic + 5 tRNA(Cys), cytoplasmic + 3 tRNA(His), cytoplasmic + 8 tRNA(Tyr), cytoplasmic + 10 tRNA(Ala), cytoplasmic + 5 tRNA(Asn), cytoplasmic + 7 tRNA(Gln), cytoplasmic + 17 tRNA(Gly), cytoplasmic + 13 tRNA(Lys), cytoplasmic + 11 tRNA(Phe), cytoplasmic + 10 tRNA(Pro), cytoplasmic + 11 tRNA(Ser), cytoplasmic + 12 tRNA(Thr), cytoplasmic + 16 tRNA(Asp), cytoplasmic + KLMA 10735 peptide + 14 s_1583 + 13 s_1591  (cytoplasm)

14884. r_KLMA_10739_peptide_translation
   863 ATP + 1726 H2O + 863 GTP + 28 Val-tRNA(Val) + 17 Ile-tRNA(Ile) + 27 Leu-tRNA(Leu) + 12 Trp-tRNA(Trp) + 13 Met-tRNA(Met) + 8 Cys-tRNA(Cys) + 11 His-tRNA(His) + 24 Tyr-tRNA(Tyr) + 28 Ala-tRNA(Ala) + 19 Asn-tRNA(Asn) + 12 Gln-tRNA(Gln) + 21 Gly-tRNA(Gly) + 33 Lys-tRNA(Lys) + 32 Phe-tRNA(Phe) + 27 Pro-tRNA(Pro) + 27 Ser-tRNA(Ser) + 19 Thr-tRNA(Thr) + 24 Asp-tRNA(Asp) + 19 s_0428 + 30 s_0748 => 1726 H+ + 863 ADP + 1726 phosphate + 863 GDP + 28 tRNA(Val), cytoplasmic + 17 tRNA(Ile), cytoplasmic + 27 tRNA(Leu), cytoplasmic + 12 tRNA(Trp), cytoplasmic + 13 tRNA(Met), cytoplasmic + 8 tRNA(Cys), cytoplasmic + 11 tRNA(His), cytoplasmic + 24 tRNA(Tyr), cytoplasmic + 28 tRNA(Ala), cytoplasmic + 19 tRNA(Asn), cytoplasmic + 12 tRNA(Gln), cytoplasmic + 21 tRNA(Gly), cytoplasmic + 33 tRNA(Lys), cytoplasmic + 32 tRNA(Phe), cytoplasmic + 27 tRNA(Pro), cytoplasmic + 27 tRNA(Ser), cytoplasmic + 19 tRNA(Thr), cytoplasmic + 24 tRNA(Asp), cytoplasmic + KLMA 10739 peptide + 19 s_1583 + 30 s_1591  (cytoplasm)

14885. r_KLMA_10741_peptide_translation
   663 ATP + 1326 H2O + 663 GTP + 23 Val-tRNA(Val) + 24 Ile-tRNA(Ile) + 37 Leu-tRNA(Leu) + 3 Trp-tRNA(Trp) + 6 Met-tRNA(Met) + 8 Cys-tRNA(Cys) + 15 His-tRNA(His) + 14 Tyr-tRNA(Tyr) + 7 Ala-tRNA(Ala) + 20 Asn-tRNA(Asn) + 13 Gln-tRNA(Gln) + 22 Gly-tRNA(Gly) + 26 Lys-tRNA(Lys) + 17 Phe-tRNA(Phe) + 13 Pro-tRNA(Pro) + 21 Ser-tRNA(Ser) + 15 Thr-tRNA(Thr) + 20 Asp-tRNA(Asp) + 10 s_0428 + 17 s_0748 => 1326 H+ + 663 ADP + 1326 phosphate + 663 GDP + 23 tRNA(Val), cytoplasmic + 24 tRNA(Ile), cytoplasmic + 37 tRNA(Leu), cytoplasmic + 3 tRNA(Trp), cytoplasmic + 6 tRNA(Met), cytoplasmic + 8 tRNA(Cys), cytoplasmic + 15 tRNA(His), cytoplasmic + 14 tRNA(Tyr), cytoplasmic + 7 tRNA(Ala), cytoplasmic + 20 tRNA(Asn), cytoplasmic + 13 tRNA(Gln), cytoplasmic + 22 tRNA(Gly), cytoplasmic + 26 tRNA(Lys), cytoplasmic + 17 tRNA(Phe), cytoplasmic + 13 tRNA(Pro), cytoplasmic + 21 tRNA(Ser), cytoplasmic + 15 tRNA(Thr), cytoplasmic + 20 tRNA(Asp), cytoplasmic + KLMA 10741 peptide + 10 s_1583 + 17 s_1591  (cytoplasm)

14886. r_KLMA_10742_peptide_translation
   1017 ATP + 2034 H2O + 1017 GTP + 39 Val-tRNA(Val) + 42 Ile-tRNA(Ile) + 37 Leu-tRNA(Leu) + 4 Trp-tRNA(Trp) + 7 Met-tRNA(Met) + 3 Cys-tRNA(Cys) + 3 His-tRNA(His) + 17 Tyr-tRNA(Tyr) + 49 Ala-tRNA(Ala) + 28 Asn-tRNA(Asn) + 14 Gln-tRNA(Gln) + 43 Gly-tRNA(Gly) + 37 Lys-tRNA(Lys) + 22 Phe-tRNA(Phe) + 21 Pro-tRNA(Pro) + 33 Ser-tRNA(Ser) + 31 Thr-tRNA(Thr) + 23 Asp-tRNA(Asp) + 17 s_0428 + 38 s_0748 => 2034 H+ + 1017 ADP + 2034 phosphate + 1017 GDP + 39 tRNA(Val), cytoplasmic + 42 tRNA(Ile), cytoplasmic + 37 tRNA(Leu), cytoplasmic + 4 tRNA(Trp), cytoplasmic + 7 tRNA(Met), cytoplasmic + 3 tRNA(Cys), cytoplasmic + 3 tRNA(His), cytoplasmic + 17 tRNA(Tyr), cytoplasmic + 49 tRNA(Ala), cytoplasmic + 28 tRNA(Asn), cytoplasmic + 14 tRNA(Gln), cytoplasmic + 43 tRNA(Gly), cytoplasmic + 37 tRNA(Lys), cytoplasmic + 22 tRNA(Phe), cytoplasmic + 21 tRNA(Pro), cytoplasmic + 33 tRNA(Ser), cytoplasmic + 31 tRNA(Thr), cytoplasmic + 23 tRNA(Asp), cytoplasmic + KLMA 10742 peptide + 17 s_1583 + 38 s_1591  (cytoplasm)

14887. r_KLMA_10747_peptide_translation
   713 ATP + 1426 H2O + 713 GTP + 23 Val-tRNA(Val) + 16 Ile-tRNA(Ile) + 44 Leu-tRNA(Leu) + 4 Trp-tRNA(Trp) + 5 Met-tRNA(Met) + 10 Cys-tRNA(Cys) + 8 His-tRNA(His) + 15 Tyr-tRNA(Tyr) + 23 Ala-tRNA(Ala) + 18 Asn-tRNA(Asn) + 13 Gln-tRNA(Gln) + 16 Gly-tRNA(Gly) + 26 Lys-tRNA(Lys) + 16 Phe-tRNA(Phe) + 16 Pro-tRNA(Pro) + 25 Ser-tRNA(Ser) + 15 Thr-tRNA(Thr) + 19 Asp-tRNA(Asp) + 11 s_0428 + 33 s_0748 => 1426 H+ + 713 ADP + 1426 phosphate + 713 GDP + 23 tRNA(Val), cytoplasmic + 16 tRNA(Ile), cytoplasmic + 44 tRNA(Leu), cytoplasmic + 4 tRNA(Trp), cytoplasmic + 5 tRNA(Met), cytoplasmic + 10 tRNA(Cys), cytoplasmic + 8 tRNA(His), cytoplasmic + 15 tRNA(Tyr), cytoplasmic + 23 tRNA(Ala), cytoplasmic + 18 tRNA(Asn), cytoplasmic + 13 tRNA(Gln), cytoplasmic + 16 tRNA(Gly), cytoplasmic + 26 tRNA(Lys), cytoplasmic + 16 tRNA(Phe), cytoplasmic + 16 tRNA(Pro), cytoplasmic + 25 tRNA(Ser), cytoplasmic + 15 tRNA(Thr), cytoplasmic + 19 tRNA(Asp), cytoplasmic + KLMA 10747 peptide + 11 s_1583 + 33 s_1591  (cytoplasm)

14888. r_KLMA_10752_peptide_translation
   625 ATP + 1250 H2O + 625 GTP + 15 Val-tRNA(Val) + 27 Ile-tRNA(Ile) + 39 Leu-tRNA(Leu) + 2 Trp-tRNA(Trp) + 6 Met-tRNA(Met) + 2 Cys-tRNA(Cys) + 6 His-tRNA(His) + 13 Tyr-tRNA(Tyr) + 22 Ala-tRNA(Ala) + 14 Asn-tRNA(Asn) + 12 Gln-tRNA(Gln) + 15 Gly-tRNA(Gly) + 24 Lys-tRNA(Lys) + 12 Phe-tRNA(Phe) + 10 Pro-tRNA(Pro) + 23 Ser-tRNA(Ser) + 14 Thr-tRNA(Thr) + 24 Asp-tRNA(Asp) + 11 s_0428 + 21 s_0748 => 1250 H+ + 625 ADP + 1250 phosphate + 625 GDP + 15 tRNA(Val), cytoplasmic + 27 tRNA(Ile), cytoplasmic + 39 tRNA(Leu), cytoplasmic + 2 tRNA(Trp), cytoplasmic + 6 tRNA(Met), cytoplasmic + 2 tRNA(Cys), cytoplasmic + 6 tRNA(His), cytoplasmic + 13 tRNA(Tyr), cytoplasmic + 22 tRNA(Ala), cytoplasmic + 14 tRNA(Asn), cytoplasmic + 12 tRNA(Gln), cytoplasmic + 15 tRNA(Gly), cytoplasmic + 24 tRNA(Lys), cytoplasmic + 12 tRNA(Phe), cytoplasmic + 10 tRNA(Pro), cytoplasmic + 23 tRNA(Ser), cytoplasmic + 14 tRNA(Thr), cytoplasmic + 24 tRNA(Asp), cytoplasmic + KLMA 10752 peptide + 11 s_1583 + 21 s_1591  (cytoplasm)

14889. r_KLMA_10762_peptide_translation
   547 ATP + 1094 H2O + 547 GTP + 16 Val-tRNA(Val) + 30 Ile-tRNA(Ile) + 39 Leu-tRNA(Leu) + 8 Trp-tRNA(Trp) + 7 Met-tRNA(Met) + 5 Cys-tRNA(Cys) + 9 His-tRNA(His) + 16 Tyr-tRNA(Tyr) + 8 Ala-tRNA(Ala) + 9 Asn-tRNA(Asn) + 11 Gln-tRNA(Gln) + 6 Gly-tRNA(Gly) + 14 Lys-tRNA(Lys) + 15 Phe-tRNA(Phe) + 14 Pro-tRNA(Pro) + 27 Ser-tRNA(Ser) + 20 Thr-tRNA(Thr) + 6 Asp-tRNA(Asp) + 8 s_0428 + 5 s_0748 => 1094 H+ + 547 ADP + 1094 phosphate + 547 GDP + 16 tRNA(Val), cytoplasmic + 30 tRNA(Ile), cytoplasmic + 39 tRNA(Leu), cytoplasmic + 8 tRNA(Trp), cytoplasmic + 7 tRNA(Met), cytoplasmic + 5 tRNA(Cys), cytoplasmic + 9 tRNA(His), cytoplasmic + 16 tRNA(Tyr), cytoplasmic + 8 tRNA(Ala), cytoplasmic + 9 tRNA(Asn), cytoplasmic + 11 tRNA(Gln), cytoplasmic + 6 tRNA(Gly), cytoplasmic + 14 tRNA(Lys), cytoplasmic + 15 tRNA(Phe), cytoplasmic + 14 tRNA(Pro), cytoplasmic + 27 tRNA(Ser), cytoplasmic + 20 tRNA(Thr), cytoplasmic + 6 tRNA(Asp), cytoplasmic + KLMA 10762 peptide + 8 s_1583 + 5 s_1591  (cytoplasm)

14890. r_KLMA_10763_peptide_translation
   1113 ATP + 2226 H2O + 1113 GTP + 35 Val-tRNA(Val) + 32 Ile-tRNA(Ile) + 48 Leu-tRNA(Leu) + 9 Trp-tRNA(Trp) + 11 Met-tRNA(Met) + 19 His-tRNA(His) + 14 Tyr-tRNA(Tyr) + 47 Ala-tRNA(Ala) + 34 Asn-tRNA(Asn) + 15 Gln-tRNA(Gln) + 39 Gly-tRNA(Gly) + 43 Lys-tRNA(Lys) + 37 Phe-tRNA(Phe) + 15 Pro-tRNA(Pro) + 43 Ser-tRNA(Ser) + 39 Thr-tRNA(Thr) + 27 Asp-tRNA(Asp) + 10 s_0428 + 39 s_0748 => 2226 H+ + 1113 ADP + 2226 phosphate + 1113 GDP + 35 tRNA(Val), cytoplasmic + 32 tRNA(Ile), cytoplasmic + 48 tRNA(Leu), cytoplasmic + 9 tRNA(Trp), cytoplasmic + 11 tRNA(Met), cytoplasmic + 19 tRNA(His), cytoplasmic + 14 tRNA(Tyr), cytoplasmic + 47 tRNA(Ala), cytoplasmic + 34 tRNA(Asn), cytoplasmic + 15 tRNA(Gln), cytoplasmic + 39 tRNA(Gly), cytoplasmic + 43 tRNA(Lys), cytoplasmic + 37 tRNA(Phe), cytoplasmic + 15 tRNA(Pro), cytoplasmic + 43 tRNA(Ser), cytoplasmic + 39 tRNA(Thr), cytoplasmic + 27 tRNA(Asp), cytoplasmic + KLMA 10763 peptide + 10 s_1583 + 39 s_1591  (cytoplasm)

14891. r_KLMA_10771_peptide_translation
   789 ATP + 1578 H2O + 789 GTP + 35 Val-tRNA(Val) + 33 Ile-tRNA(Ile) + 31 Leu-tRNA(Leu) + Trp-tRNA(Trp) + 7 Met-tRNA(Met) + 8 Cys-tRNA(Cys) + 11 His-tRNA(His) + 11 Tyr-tRNA(Tyr) + 29 Ala-tRNA(Ala) + 23 Asn-tRNA(Asn) + 8 Gln-tRNA(Gln) + 25 Gly-tRNA(Gly) + 27 Lys-tRNA(Lys) + 16 Phe-tRNA(Phe) + 10 Pro-tRNA(Pro) + 31 Ser-tRNA(Ser) + 17 Thr-tRNA(Thr) + 28 Asp-tRNA(Asp) + 18 s_0428 + 25 s_0748 => 1578 H+ + 789 ADP + 1578 phosphate + 789 GDP + 35 tRNA(Val), cytoplasmic + 33 tRNA(Ile), cytoplasmic + 31 tRNA(Leu), cytoplasmic + tRNA(Trp), cytoplasmic + 7 tRNA(Met), cytoplasmic + 8 tRNA(Cys), cytoplasmic + 11 tRNA(His), cytoplasmic + 11 tRNA(Tyr), cytoplasmic + 29 tRNA(Ala), cytoplasmic + 23 tRNA(Asn), cytoplasmic + 8 tRNA(Gln), cytoplasmic + 25 tRNA(Gly), cytoplasmic + 27 tRNA(Lys), cytoplasmic + 16 tRNA(Phe), cytoplasmic + 10 tRNA(Pro), cytoplasmic + 31 tRNA(Ser), cytoplasmic + 17 tRNA(Thr), cytoplasmic + 28 tRNA(Asp), cytoplasmic + KLMA 10771 peptide + 18 s_1583 + 25 s_1591  (cytoplasm)

14892. r_KLMA_10772_peptide_translation
   3859 ATP + 7718 H2O + 3859 GTP + 126 Val-tRNA(Val) + 113 Ile-tRNA(Ile) + 251 Leu-tRNA(Leu) + 18 Trp-tRNA(Trp) + 42 Met-tRNA(Met) + 19 Cys-tRNA(Cys) + 43 His-tRNA(His) + 46 Tyr-tRNA(Tyr) + 110 Ala-tRNA(Ala) + 121 Asn-tRNA(Asn) + 91 Gln-tRNA(Gln) + 78 Gly-tRNA(Gly) + 140 Lys-tRNA(Lys) + 62 Phe-tRNA(Phe) + 80 Pro-tRNA(Pro) + 162 Ser-tRNA(Ser) + 108 Thr-tRNA(Thr) + 117 Asp-tRNA(Asp) + 74 s_0428 + 128 s_0748 => 7718 H+ + 3859 ADP + 7718 phosphate + 3859 GDP + 126 tRNA(Val), cytoplasmic + 113 tRNA(Ile), cytoplasmic + 251 tRNA(Leu), cytoplasmic + 18 tRNA(Trp), cytoplasmic + 42 tRNA(Met), cytoplasmic + 19 tRNA(Cys), cytoplasmic + 43 tRNA(His), cytoplasmic + 46 tRNA(Tyr), cytoplasmic + 110 tRNA(Ala), cytoplasmic + 121 tRNA(Asn), cytoplasmic + 91 tRNA(Gln), cytoplasmic + 78 tRNA(Gly), cytoplasmic + 140 tRNA(Lys), cytoplasmic + 62 tRNA(Phe), cytoplasmic + 80 tRNA(Pro), cytoplasmic + 162 tRNA(Ser), cytoplasmic + 108 tRNA(Thr), cytoplasmic + 117 tRNA(Asp), cytoplasmic + KLMA 10772 peptide + 74 s_1583 + 128 s_1591  (cytoplasm)

14893. r_KLMA_10781_peptide_translation
   775 ATP + 1550 H2O + 775 GTP + 20 Val-tRNA(Val) + 34 Ile-tRNA(Ile) + 41 Leu-tRNA(Leu) + 5 Trp-tRNA(Trp) + 9 Met-tRNA(Met) + 8 Cys-tRNA(Cys) + 12 His-tRNA(His) + 12 Tyr-tRNA(Tyr) + 28 Ala-tRNA(Ala) + 22 Asn-tRNA(Asn) + 13 Gln-tRNA(Gln) + 18 Gly-tRNA(Gly) + 20 Lys-tRNA(Lys) + 17 Phe-tRNA(Phe) + 14 Pro-tRNA(Pro) + 30 Ser-tRNA(Ser) + 21 Thr-tRNA(Thr) + 21 Asp-tRNA(Asp) + 16 s_0428 + 26 s_0748 => 1550 H+ + 775 ADP + 1550 phosphate + 775 GDP + 20 tRNA(Val), cytoplasmic + 34 tRNA(Ile), cytoplasmic + 41 tRNA(Leu), cytoplasmic + 5 tRNA(Trp), cytoplasmic + 9 tRNA(Met), cytoplasmic + 8 tRNA(Cys), cytoplasmic + 12 tRNA(His), cytoplasmic + 12 tRNA(Tyr), cytoplasmic + 28 tRNA(Ala), cytoplasmic + 22 tRNA(Asn), cytoplasmic + 13 tRNA(Gln), cytoplasmic + 18 tRNA(Gly), cytoplasmic + 20 tRNA(Lys), cytoplasmic + 17 tRNA(Phe), cytoplasmic + 14 tRNA(Pro), cytoplasmic + 30 tRNA(Ser), cytoplasmic + 21 tRNA(Thr), cytoplasmic + 21 tRNA(Asp), cytoplasmic + KLMA 10781 peptide + 16 s_1583 + 26 s_1591  (cytoplasm)

14894. r_KLMA_10782_peptide_translation
   637 ATP + 1274 H2O + 637 GTP + 14 Val-tRNA(Val) + 26 Ile-tRNA(Ile) + 40 Leu-tRNA(Leu) + 12 Trp-tRNA(Trp) + 8 Met-tRNA(Met) + 5 Cys-tRNA(Cys) + 7 His-tRNA(His) + 18 Tyr-tRNA(Tyr) + 15 Ala-tRNA(Ala) + 8 Asn-tRNA(Asn) + 8 Gln-tRNA(Gln) + 23 Gly-tRNA(Gly) + 15 Lys-tRNA(Lys) + 28 Phe-tRNA(Phe) + 13 Pro-tRNA(Pro) + 21 Ser-tRNA(Ser) + 20 Thr-tRNA(Thr) + 10 Asp-tRNA(Asp) + 11 s_0428 + 16 s_0748 => 1274 H+ + 637 ADP + 1274 phosphate + 637 GDP + 14 tRNA(Val), cytoplasmic + 26 tRNA(Ile), cytoplasmic + 40 tRNA(Leu), cytoplasmic + 12 tRNA(Trp), cytoplasmic + 8 tRNA(Met), cytoplasmic + 5 tRNA(Cys), cytoplasmic + 7 tRNA(His), cytoplasmic + 18 tRNA(Tyr), cytoplasmic + 15 tRNA(Ala), cytoplasmic + 8 tRNA(Asn), cytoplasmic + 8 tRNA(Gln), cytoplasmic + 23 tRNA(Gly), cytoplasmic + 15 tRNA(Lys), cytoplasmic + 28 tRNA(Phe), cytoplasmic + 13 tRNA(Pro), cytoplasmic + 21 tRNA(Ser), cytoplasmic + 20 tRNA(Thr), cytoplasmic + 10 tRNA(Asp), cytoplasmic + KLMA 10782 peptide + 11 s_1583 + 16 s_1591  (cytoplasm)

14895. r_KLMA_10783_peptide_translation
   563 ATP + 1126 H2O + 563 GTP + 32 Val-tRNA(Val) + 13 Ile-tRNA(Ile) + 15 Leu-tRNA(Leu) + 5 Trp-tRNA(Trp) + 7 Met-tRNA(Met) + 4 Cys-tRNA(Cys) + 5 His-tRNA(His) + 13 Tyr-tRNA(Tyr) + 28 Ala-tRNA(Ala) + 14 Asn-tRNA(Asn) + 10 Gln-tRNA(Gln) + 22 Gly-tRNA(Gly) + 21 Lys-tRNA(Lys) + 12 Phe-tRNA(Phe) + 13 Pro-tRNA(Pro) + 18 Ser-tRNA(Ser) + 19 Thr-tRNA(Thr) + 10 Asp-tRNA(Asp) + 4 s_0428 + 16 s_0748 => 1126 H+ + 563 ADP + 1126 phosphate + 563 GDP + 32 tRNA(Val), cytoplasmic + 13 tRNA(Ile), cytoplasmic + 15 tRNA(Leu), cytoplasmic + 5 tRNA(Trp), cytoplasmic + 7 tRNA(Met), cytoplasmic + 4 tRNA(Cys), cytoplasmic + 5 tRNA(His), cytoplasmic + 13 tRNA(Tyr), cytoplasmic + 28 tRNA(Ala), cytoplasmic + 14 tRNA(Asn), cytoplasmic + 10 tRNA(Gln), cytoplasmic + 22 tRNA(Gly), cytoplasmic + 21 tRNA(Lys), cytoplasmic + 12 tRNA(Phe), cytoplasmic + 13 tRNA(Pro), cytoplasmic + 18 tRNA(Ser), cytoplasmic + 19 tRNA(Thr), cytoplasmic + 10 tRNA(Asp), cytoplasmic + KLMA 10783 peptide + 4 s_1583 + 16 s_1591  (cytoplasm)

14896. r_KLMA_10787_peptide_translation
   941 ATP + 1882 H2O + 941 GTP + 43 Val-tRNA(Val) + 30 Ile-tRNA(Ile) + 32 Leu-tRNA(Leu) + 4 Trp-tRNA(Trp) + 9 Met-tRNA(Met) + 5 Cys-tRNA(Cys) + 10 His-tRNA(His) + 20 Tyr-tRNA(Tyr) + 32 Ala-tRNA(Ala) + 25 Asn-tRNA(Asn) + 10 Gln-tRNA(Gln) + 46 Gly-tRNA(Gly) + 41 Lys-tRNA(Lys) + 18 Phe-tRNA(Phe) + 13 Pro-tRNA(Pro) + 27 Ser-tRNA(Ser) + 30 Thr-tRNA(Thr) + 24 Asp-tRNA(Asp) + 15 s_0428 + 36 s_0748 => 1882 H+ + 941 ADP + 1882 phosphate + 941 GDP + 43 tRNA(Val), cytoplasmic + 30 tRNA(Ile), cytoplasmic + 32 tRNA(Leu), cytoplasmic + 4 tRNA(Trp), cytoplasmic + 9 tRNA(Met), cytoplasmic + 5 tRNA(Cys), cytoplasmic + 10 tRNA(His), cytoplasmic + 20 tRNA(Tyr), cytoplasmic + 32 tRNA(Ala), cytoplasmic + 25 tRNA(Asn), cytoplasmic + 10 tRNA(Gln), cytoplasmic + 46 tRNA(Gly), cytoplasmic + 41 tRNA(Lys), cytoplasmic + 18 tRNA(Phe), cytoplasmic + 13 tRNA(Pro), cytoplasmic + 27 tRNA(Ser), cytoplasmic + 30 tRNA(Thr), cytoplasmic + 24 tRNA(Asp), cytoplasmic + KLMA 10787 peptide + 15 s_1583 + 36 s_1591  (cytoplasm)

14897. r_KLMA_10788_peptide_translation
   903 ATP + 1806 H2O + 903 GTP + 29 Val-tRNA(Val) + 51 Ile-tRNA(Ile) + 44 Leu-tRNA(Leu) + 15 Trp-tRNA(Trp) + 17 Met-tRNA(Met) + 14 Cys-tRNA(Cys) + 7 His-tRNA(His) + 24 Tyr-tRNA(Tyr) + 27 Ala-tRNA(Ala) + 21 Asn-tRNA(Asn) + 15 Gln-tRNA(Gln) + 22 Gly-tRNA(Gly) + 21 Lys-tRNA(Lys) + 36 Phe-tRNA(Phe) + 15 Pro-tRNA(Pro) + 29 Ser-tRNA(Ser) + 28 Thr-tRNA(Thr) + 12 Asp-tRNA(Asp) + 11 s_0428 + 13 s_0748 => 1806 H+ + 903 ADP + 1806 phosphate + 903 GDP + 29 tRNA(Val), cytoplasmic + 51 tRNA(Ile), cytoplasmic + 44 tRNA(Leu), cytoplasmic + 15 tRNA(Trp), cytoplasmic + 17 tRNA(Met), cytoplasmic + 14 tRNA(Cys), cytoplasmic + 7 tRNA(His), cytoplasmic + 24 tRNA(Tyr), cytoplasmic + 27 tRNA(Ala), cytoplasmic + 21 tRNA(Asn), cytoplasmic + 15 tRNA(Gln), cytoplasmic + 22 tRNA(Gly), cytoplasmic + 21 tRNA(Lys), cytoplasmic + 36 tRNA(Phe), cytoplasmic + 15 tRNA(Pro), cytoplasmic + 29 tRNA(Ser), cytoplasmic + 28 tRNA(Thr), cytoplasmic + 12 tRNA(Asp), cytoplasmic + KLMA 10788 peptide + 11 s_1583 + 13 s_1591  (cytoplasm)

14898. r_KLMA_10789_peptide_translation
   1169 ATP + 2338 H2O + 1169 GTP + 44 Val-tRNA(Val) + 47 Ile-tRNA(Ile) + 61 Leu-tRNA(Leu) + 11 Trp-tRNA(Trp) + 17 Met-tRNA(Met) + 13 Cys-tRNA(Cys) + 8 His-tRNA(His) + 15 Tyr-tRNA(Tyr) + 41 Ala-tRNA(Ala) + 28 Asn-tRNA(Asn) + 14 Gln-tRNA(Gln) + 44 Gly-tRNA(Gly) + 30 Lys-tRNA(Lys) + 35 Phe-tRNA(Phe) + 32 Pro-tRNA(Pro) + 52 Ser-tRNA(Ser) + 35 Thr-tRNA(Thr) + 14 Asp-tRNA(Asp) + 18 s_0428 + 25 s_0748 => 2338 H+ + 1169 ADP + 2338 phosphate + 1169 GDP + 44 tRNA(Val), cytoplasmic + 47 tRNA(Ile), cytoplasmic + 61 tRNA(Leu), cytoplasmic + 11 tRNA(Trp), cytoplasmic + 17 tRNA(Met), cytoplasmic + 13 tRNA(Cys), cytoplasmic + 8 tRNA(His), cytoplasmic + 15 tRNA(Tyr), cytoplasmic + 41 tRNA(Ala), cytoplasmic + 28 tRNA(Asn), cytoplasmic + 14 tRNA(Gln), cytoplasmic + 44 tRNA(Gly), cytoplasmic + 30 tRNA(Lys), cytoplasmic + 35 tRNA(Phe), cytoplasmic + 32 tRNA(Pro), cytoplasmic + 52 tRNA(Ser), cytoplasmic + 35 tRNA(Thr), cytoplasmic + 14 tRNA(Asp), cytoplasmic + KLMA 10789 peptide + 18 s_1583 + 25 s_1591  (cytoplasm)

14899. r_KLMA_10794_peptide_translation
   1663 ATP + 3326 H2O + 1663 GTP + 49 Val-tRNA(Val) + 49 Ile-tRNA(Ile) + 100 Leu-tRNA(Leu) + 3 Trp-tRNA(Trp) + 19 Met-tRNA(Met) + 8 Cys-tRNA(Cys) + 21 His-tRNA(His) + 23 Tyr-tRNA(Tyr) + 35 Ala-tRNA(Ala) + 50 Asn-tRNA(Asn) + 36 Gln-tRNA(Gln) + 26 Gly-tRNA(Gly) + 68 Lys-tRNA(Lys) + 34 Phe-tRNA(Phe) + 30 Pro-tRNA(Pro) + 87 Ser-tRNA(Ser) + 36 Thr-tRNA(Thr) + 62 Asp-tRNA(Asp) + 37 s_0428 + 58 s_0748 => 3326 H+ + 1663 ADP + 3326 phosphate + 1663 GDP + 49 tRNA(Val), cytoplasmic + 49 tRNA(Ile), cytoplasmic + 100 tRNA(Leu), cytoplasmic + 3 tRNA(Trp), cytoplasmic + 19 tRNA(Met), cytoplasmic + 8 tRNA(Cys), cytoplasmic + 21 tRNA(His), cytoplasmic + 23 tRNA(Tyr), cytoplasmic + 35 tRNA(Ala), cytoplasmic + 50 tRNA(Asn), cytoplasmic + 36 tRNA(Gln), cytoplasmic + 26 tRNA(Gly), cytoplasmic + 68 tRNA(Lys), cytoplasmic + 34 tRNA(Phe), cytoplasmic + 30 tRNA(Pro), cytoplasmic + 87 tRNA(Ser), cytoplasmic + 36 tRNA(Thr), cytoplasmic + 62 tRNA(Asp), cytoplasmic + KLMA 10794 peptide + 37 s_1583 + 58 s_1591  (cytoplasm)

14900. r_KLMA_10797_peptide_translation
   951 ATP + 1902 H2O + 951 GTP + 35 Val-tRNA(Val) + 33 Ile-tRNA(Ile) + 47 Leu-tRNA(Leu) + 3 Trp-tRNA(Trp) + 10 Met-tRNA(Met) + 5 Cys-tRNA(Cys) + 7 His-tRNA(His) + 15 Tyr-tRNA(Tyr) + 21 Ala-tRNA(Ala) + 23 Asn-tRNA(Asn) + 28 Gln-tRNA(Gln) + 32 Gly-tRNA(Gly) + 35 Lys-tRNA(Lys) + 28 Phe-tRNA(Phe) + 13 Pro-tRNA(Pro) + 40 Ser-tRNA(Ser) + 25 Thr-tRNA(Thr) + 28 Asp-tRNA(Asp) + 24 s_0428 + 23 s_0748 => 1902 H+ + 951 ADP + 1902 phosphate + 951 GDP + 35 tRNA(Val), cytoplasmic + 33 tRNA(Ile), cytoplasmic + 47 tRNA(Leu), cytoplasmic + 3 tRNA(Trp), cytoplasmic + 10 tRNA(Met), cytoplasmic + 5 tRNA(Cys), cytoplasmic + 7 tRNA(His), cytoplasmic + 15 tRNA(Tyr), cytoplasmic + 21 tRNA(Ala), cytoplasmic + 23 tRNA(Asn), cytoplasmic + 28 tRNA(Gln), cytoplasmic + 32 tRNA(Gly), cytoplasmic + 35 tRNA(Lys), cytoplasmic + 28 tRNA(Phe), cytoplasmic + 13 tRNA(Pro), cytoplasmic + 40 tRNA(Ser), cytoplasmic + 25 tRNA(Thr), cytoplasmic + 28 tRNA(Asp), cytoplasmic + KLMA 10797 peptide + 24 s_1583 + 23 s_1591  (cytoplasm)

14901. r_KLMA_10804_peptide_translation
   629 ATP + 1258 H2O + 629 GTP + 33 Val-tRNA(Val) + 19 Ile-tRNA(Ile) + 25 Leu-tRNA(Leu) + Trp-tRNA(Trp) + 9 Met-tRNA(Met) + 6 Cys-tRNA(Cys) + 9 His-tRNA(His) + 13 Tyr-tRNA(Tyr) + 25 Ala-tRNA(Ala) + 9 Asn-tRNA(Asn) + 18 Gln-tRNA(Gln) + 23 Gly-tRNA(Gly) + 19 Lys-tRNA(Lys) + 11 Phe-tRNA(Phe) + 13 Pro-tRNA(Pro) + 26 Ser-tRNA(Ser) + 14 Thr-tRNA(Thr) + 17 Asp-tRNA(Asp) + 12 s_0428 + 12 s_0748 => 1258 H+ + 629 ADP + 1258 phosphate + 629 GDP + 33 tRNA(Val), cytoplasmic + 19 tRNA(Ile), cytoplasmic + 25 tRNA(Leu), cytoplasmic + tRNA(Trp), cytoplasmic + 9 tRNA(Met), cytoplasmic + 6 tRNA(Cys), cytoplasmic + 9 tRNA(His), cytoplasmic + 13 tRNA(Tyr), cytoplasmic + 25 tRNA(Ala), cytoplasmic + 9 tRNA(Asn), cytoplasmic + 18 tRNA(Gln), cytoplasmic + 23 tRNA(Gly), cytoplasmic + 19 tRNA(Lys), cytoplasmic + 11 tRNA(Phe), cytoplasmic + 13 tRNA(Pro), cytoplasmic + 26 tRNA(Ser), cytoplasmic + 14 tRNA(Thr), cytoplasmic + 17 tRNA(Asp), cytoplasmic + KLMA 10804 peptide + 12 s_1583 + 12 s_1591  (cytoplasm)

14902. r_KLMA_10807_peptide_translation
   1463 ATP + 2926 H2O + 1463 GTP + 39 Val-tRNA(Val) + 50 Ile-tRNA(Ile) + 67 Leu-tRNA(Leu) + 6 Trp-tRNA(Trp) + 13 Met-tRNA(Met) + 10 Cys-tRNA(Cys) + 16 His-tRNA(His) + 22 Tyr-tRNA(Tyr) + 37 Ala-tRNA(Ala) + 43 Asn-tRNA(Asn) + 30 Gln-tRNA(Gln) + 34 Gly-tRNA(Gly) + 60 Lys-tRNA(Lys) + 49 Phe-tRNA(Phe) + 37 Pro-tRNA(Pro) + 55 Ser-tRNA(Ser) + 44 Thr-tRNA(Thr) + 38 Asp-tRNA(Asp) + 34 s_0428 + 47 s_0748 => 2926 H+ + 1463 ADP + 2926 phosphate + 1463 GDP + 39 tRNA(Val), cytoplasmic + 50 tRNA(Ile), cytoplasmic + 67 tRNA(Leu), cytoplasmic + 6 tRNA(Trp), cytoplasmic + 13 tRNA(Met), cytoplasmic + 10 tRNA(Cys), cytoplasmic + 16 tRNA(His), cytoplasmic + 22 tRNA(Tyr), cytoplasmic + 37 tRNA(Ala), cytoplasmic + 43 tRNA(Asn), cytoplasmic + 30 tRNA(Gln), cytoplasmic + 34 tRNA(Gly), cytoplasmic + 60 tRNA(Lys), cytoplasmic + 49 tRNA(Phe), cytoplasmic + 37 tRNA(Pro), cytoplasmic + 55 tRNA(Ser), cytoplasmic + 44 tRNA(Thr), cytoplasmic + 38 tRNA(Asp), cytoplasmic + KLMA 10807 peptide + 34 s_1583 + 47 s_1591  (cytoplasm)

14903. r_KLMA_10811_peptide_translation
   407 ATP + 814 H2O + 407 GTP + 14 Val-tRNA(Val) + 15 Ile-tRNA(Ile) + 22 Leu-tRNA(Leu) + 2 Trp-tRNA(Trp) + 4 Met-tRNA(Met) + 3 Cys-tRNA(Cys) + 3 His-tRNA(His) + 12 Tyr-tRNA(Tyr) + 11 Ala-tRNA(Ala) + 11 Asn-tRNA(Asn) + 14 Gln-tRNA(Gln) + 5 Gly-tRNA(Gly) + 18 Lys-tRNA(Lys) + 6 Phe-tRNA(Phe) + 5 Pro-tRNA(Pro) + 11 Ser-tRNA(Ser) + 6 Thr-tRNA(Thr) + 9 Asp-tRNA(Asp) + 12 s_0428 + 20 s_0748 => 814 H+ + 407 ADP + 814 phosphate + 407 GDP + 14 tRNA(Val), cytoplasmic + 15 tRNA(Ile), cytoplasmic + 22 tRNA(Leu), cytoplasmic + 2 tRNA(Trp), cytoplasmic + 4 tRNA(Met), cytoplasmic + 3 tRNA(Cys), cytoplasmic + 3 tRNA(His), cytoplasmic + 12 tRNA(Tyr), cytoplasmic + 11 tRNA(Ala), cytoplasmic + 11 tRNA(Asn), cytoplasmic + 14 tRNA(Gln), cytoplasmic + 5 tRNA(Gly), cytoplasmic + 18 tRNA(Lys), cytoplasmic + 6 tRNA(Phe), cytoplasmic + 5 tRNA(Pro), cytoplasmic + 11 tRNA(Ser), cytoplasmic + 6 tRNA(Thr), cytoplasmic + 9 tRNA(Asp), cytoplasmic + KLMA 10811 peptide + 12 s_1583 + 20 s_1591  (cytoplasm)

14904. r_KLMA_10818_peptide_translation
   423 ATP + 846 H2O + 423 GTP + 13 Val-tRNA(Val) + 15 Ile-tRNA(Ile) + 20 Leu-tRNA(Leu) + Trp-tRNA(Trp) + 6 Met-tRNA(Met) + 4 Cys-tRNA(Cys) + 5 His-tRNA(His) + 6 Tyr-tRNA(Tyr) + 9 Ala-tRNA(Ala) + 15 Asn-tRNA(Asn) + 14 Gln-tRNA(Gln) + 8 Gly-tRNA(Gly) + 14 Lys-tRNA(Lys) + 15 Phe-tRNA(Phe) + 14 Pro-tRNA(Pro) + 13 Ser-tRNA(Ser) + 9 Thr-tRNA(Thr) + 8 Asp-tRNA(Asp) + 6 s_0428 + 16 s_0748 => 846 H+ + 423 ADP + 846 phosphate + 423 GDP + 13 tRNA(Val), cytoplasmic + 15 tRNA(Ile), cytoplasmic + 20 tRNA(Leu), cytoplasmic + tRNA(Trp), cytoplasmic + 6 tRNA(Met), cytoplasmic + 4 tRNA(Cys), cytoplasmic + 5 tRNA(His), cytoplasmic + 6 tRNA(Tyr), cytoplasmic + 9 tRNA(Ala), cytoplasmic + 15 tRNA(Asn), cytoplasmic + 14 tRNA(Gln), cytoplasmic + 8 tRNA(Gly), cytoplasmic + 14 tRNA(Lys), cytoplasmic + 15 tRNA(Phe), cytoplasmic + 14 tRNA(Pro), cytoplasmic + 13 tRNA(Ser), cytoplasmic + 9 tRNA(Thr), cytoplasmic + 8 tRNA(Asp), cytoplasmic + KLMA 10818 peptide + 6 s_1583 + 16 s_1591  (cytoplasm)

14905. r_KLMA_10819_peptide_translation
   887 ATP + 1774 H2O + 887 GTP + 30 Val-tRNA(Val) + 34 Ile-tRNA(Ile) + 41 Leu-tRNA(Leu) + 8 Trp-tRNA(Trp) + 9 Met-tRNA(Met) + 7 Cys-tRNA(Cys) + 14 His-tRNA(His) + 20 Tyr-tRNA(Tyr) + 31 Ala-tRNA(Ala) + 20 Asn-tRNA(Asn) + 16 Gln-tRNA(Gln) + 28 Gly-tRNA(Gly) + 30 Lys-tRNA(Lys) + 21 Phe-tRNA(Phe) + 11 Pro-tRNA(Pro) + 34 Ser-tRNA(Ser) + 20 Thr-tRNA(Thr) + 22 Asp-tRNA(Asp) + 14 s_0428 + 33 s_0748 => 1774 H+ + 887 ADP + 1774 phosphate + 887 GDP + 30 tRNA(Val), cytoplasmic + 34 tRNA(Ile), cytoplasmic + 41 tRNA(Leu), cytoplasmic + 8 tRNA(Trp), cytoplasmic + 9 tRNA(Met), cytoplasmic + 7 tRNA(Cys), cytoplasmic + 14 tRNA(His), cytoplasmic + 20 tRNA(Tyr), cytoplasmic + 31 tRNA(Ala), cytoplasmic + 20 tRNA(Asn), cytoplasmic + 16 tRNA(Gln), cytoplasmic + 28 tRNA(Gly), cytoplasmic + 30 tRNA(Lys), cytoplasmic + 21 tRNA(Phe), cytoplasmic + 11 tRNA(Pro), cytoplasmic + 34 tRNA(Ser), cytoplasmic + 20 tRNA(Thr), cytoplasmic + 22 tRNA(Asp), cytoplasmic + KLMA 10819 peptide + 14 s_1583 + 33 s_1591  (cytoplasm)

14906. r_KLMA_10831_peptide_translation
   1097 ATP + 2194 H2O + 1097 GTP + 40 Val-tRNA(Val) + 63 Ile-tRNA(Ile) + 56 Leu-tRNA(Leu) + 12 Trp-tRNA(Trp) + 13 Met-tRNA(Met) + 7 Cys-tRNA(Cys) + 8 His-tRNA(His) + 25 Tyr-tRNA(Tyr) + 37 Ala-tRNA(Ala) + 31 Asn-tRNA(Asn) + 15 Gln-tRNA(Gln) + 23 Gly-tRNA(Gly) + 32 Lys-tRNA(Lys) + 32 Phe-tRNA(Phe) + 15 Pro-tRNA(Pro) + 44 Ser-tRNA(Ser) + 38 Thr-tRNA(Thr) + 19 Asp-tRNA(Asp) + 18 s_0428 + 20 s_0748 => 2194 H+ + 1097 ADP + 2194 phosphate + 1097 GDP + 40 tRNA(Val), cytoplasmic + 63 tRNA(Ile), cytoplasmic + 56 tRNA(Leu), cytoplasmic + 12 tRNA(Trp), cytoplasmic + 13 tRNA(Met), cytoplasmic + 7 tRNA(Cys), cytoplasmic + 8 tRNA(His), cytoplasmic + 25 tRNA(Tyr), cytoplasmic + 37 tRNA(Ala), cytoplasmic + 31 tRNA(Asn), cytoplasmic + 15 tRNA(Gln), cytoplasmic + 23 tRNA(Gly), cytoplasmic + 32 tRNA(Lys), cytoplasmic + 32 tRNA(Phe), cytoplasmic + 15 tRNA(Pro), cytoplasmic + 44 tRNA(Ser), cytoplasmic + 38 tRNA(Thr), cytoplasmic + 19 tRNA(Asp), cytoplasmic + KLMA 10831 peptide + 18 s_1583 + 20 s_1591  (cytoplasm)

14907. r_KLMA_10832_peptide_translation
   633 ATP + 1266 H2O + 633 GTP + 20 Val-tRNA(Val) + 22 Ile-tRNA(Ile) + 28 Leu-tRNA(Leu) + 10 Met-tRNA(Met) + 4 Cys-tRNA(Cys) + 4 His-tRNA(His) + 12 Tyr-tRNA(Tyr) + 20 Ala-tRNA(Ala) + 17 Asn-tRNA(Asn) + 11 Gln-tRNA(Gln) + 27 Gly-tRNA(Gly) + 23 Lys-tRNA(Lys) + 19 Phe-tRNA(Phe) + 17 Pro-tRNA(Pro) + 22 Ser-tRNA(Ser) + 15 Thr-tRNA(Thr) + 15 Asp-tRNA(Asp) + 10 s_0428 + 20 s_0748 => 1266 H+ + 633 ADP + 1266 phosphate + 633 GDP + 20 tRNA(Val), cytoplasmic + 22 tRNA(Ile), cytoplasmic + 28 tRNA(Leu), cytoplasmic + 10 tRNA(Met), cytoplasmic + 4 tRNA(Cys), cytoplasmic + 4 tRNA(His), cytoplasmic + 12 tRNA(Tyr), cytoplasmic + 20 tRNA(Ala), cytoplasmic + 17 tRNA(Asn), cytoplasmic + 11 tRNA(Gln), cytoplasmic + 27 tRNA(Gly), cytoplasmic + 23 tRNA(Lys), cytoplasmic + 19 tRNA(Phe), cytoplasmic + 17 tRNA(Pro), cytoplasmic + 22 tRNA(Ser), cytoplasmic + 15 tRNA(Thr), cytoplasmic + 15 tRNA(Asp), cytoplasmic + KLMA 10832 peptide + 10 s_1583 + 20 s_1591  (cytoplasm)

14908. r_KLMA_10834_peptide_translation
   967 ATP + 1934 H2O + 967 GTP + 23 Val-tRNA(Val) + 16 Ile-tRNA(Ile) + 51 Leu-tRNA(Leu) + 5 Trp-tRNA(Trp) + 8 Met-tRNA(Met) + 9 Cys-tRNA(Cys) + 12 His-tRNA(His) + 31 Tyr-tRNA(Tyr) + 28 Ala-tRNA(Ala) + 40 Asn-tRNA(Asn) + 18 Gln-tRNA(Gln) + 27 Gly-tRNA(Gly) + 30 Lys-tRNA(Lys) + 27 Phe-tRNA(Phe) + 15 Pro-tRNA(Pro) + 53 Ser-tRNA(Ser) + 25 Thr-tRNA(Thr) + 21 Asp-tRNA(Asp) + 9 s_0428 + 35 s_0748 => 1934 H+ + 967 ADP + 1934 phosphate + 967 GDP + 23 tRNA(Val), cytoplasmic + 16 tRNA(Ile), cytoplasmic + 51 tRNA(Leu), cytoplasmic + 5 tRNA(Trp), cytoplasmic + 8 tRNA(Met), cytoplasmic + 9 tRNA(Cys), cytoplasmic + 12 tRNA(His), cytoplasmic + 31 tRNA(Tyr), cytoplasmic + 28 tRNA(Ala), cytoplasmic + 40 tRNA(Asn), cytoplasmic + 18 tRNA(Gln), cytoplasmic + 27 tRNA(Gly), cytoplasmic + 30 tRNA(Lys), cytoplasmic + 27 tRNA(Phe), cytoplasmic + 15 tRNA(Pro), cytoplasmic + 53 tRNA(Ser), cytoplasmic + 25 tRNA(Thr), cytoplasmic + 21 tRNA(Asp), cytoplasmic + KLMA 10834 peptide + 9 s_1583 + 35 s_1591  (cytoplasm)

14909. r_KLMA_10836_peptide_translation
   1041 ATP + 2082 H2O + 1041 GTP + 38 Val-tRNA(Val) + 34 Ile-tRNA(Ile) + 46 Leu-tRNA(Leu) + 15 Trp-tRNA(Trp) + 19 Met-tRNA(Met) + 13 Cys-tRNA(Cys) + 8 His-tRNA(His) + 24 Tyr-tRNA(Tyr) + 50 Ala-tRNA(Ala) + 25 Asn-tRNA(Asn) + 7 Gln-tRNA(Gln) + 49 Gly-tRNA(Gly) + 16 Lys-tRNA(Lys) + 37 Phe-tRNA(Phe) + 16 Pro-tRNA(Pro) + 45 Ser-tRNA(Ser) + 30 Thr-tRNA(Thr) + 13 Asp-tRNA(Asp) + 16 s_0428 + 19 s_0748 => 2082 H+ + 1041 ADP + 2082 phosphate + 1041 GDP + 38 tRNA(Val), cytoplasmic + 34 tRNA(Ile), cytoplasmic + 46 tRNA(Leu), cytoplasmic + 15 tRNA(Trp), cytoplasmic + 19 tRNA(Met), cytoplasmic + 13 tRNA(Cys), cytoplasmic + 8 tRNA(His), cytoplasmic + 24 tRNA(Tyr), cytoplasmic + 50 tRNA(Ala), cytoplasmic + 25 tRNA(Asn), cytoplasmic + 7 tRNA(Gln), cytoplasmic + 49 tRNA(Gly), cytoplasmic + 16 tRNA(Lys), cytoplasmic + 37 tRNA(Phe), cytoplasmic + 16 tRNA(Pro), cytoplasmic + 45 tRNA(Ser), cytoplasmic + 30 tRNA(Thr), cytoplasmic + 13 tRNA(Asp), cytoplasmic + KLMA 10836 peptide + 16 s_1583 + 19 s_1591  (cytoplasm)

14910. r_KLMA_20004_peptide_translation
   1589 ATP + 3178 H2O + 1589 GTP + 66 Val-tRNA(Val) + 65 Ile-tRNA(Ile) + 66 Leu-tRNA(Leu) + 25 Trp-tRNA(Trp) + 19 Met-tRNA(Met) + 11 Cys-tRNA(Cys) + 16 His-tRNA(His) + 45 Tyr-tRNA(Tyr) + 54 Ala-tRNA(Ala) + 44 Asn-tRNA(Asn) + 23 Gln-tRNA(Gln) + 47 Gly-tRNA(Gly) + 40 Lys-tRNA(Lys) + 61 Phe-tRNA(Phe) + 40 Pro-tRNA(Pro) + 59 Ser-tRNA(Ser) + 40 Thr-tRNA(Thr) + 32 Asp-tRNA(Asp) + 21 s_0428 + 20 s_0748 => 3178 H+ + 1589 ADP + 3178 phosphate + 1589 GDP + 66 tRNA(Val), cytoplasmic + 65 tRNA(Ile), cytoplasmic + 66 tRNA(Leu), cytoplasmic + 25 tRNA(Trp), cytoplasmic + 19 tRNA(Met), cytoplasmic + 11 tRNA(Cys), cytoplasmic + 16 tRNA(His), cytoplasmic + 45 tRNA(Tyr), cytoplasmic + 54 tRNA(Ala), cytoplasmic + 44 tRNA(Asn), cytoplasmic + 23 tRNA(Gln), cytoplasmic + 47 tRNA(Gly), cytoplasmic + 40 tRNA(Lys), cytoplasmic + 61 tRNA(Phe), cytoplasmic + 40 tRNA(Pro), cytoplasmic + 59 tRNA(Ser), cytoplasmic + 40 tRNA(Thr), cytoplasmic + 32 tRNA(Asp), cytoplasmic + KLMA 20004 peptide + 21 s_1583 + 20 s_1591  (cytoplasm)

14911. r_KLMA_20005_peptide_translation
   839 ATP + 1678 H2O + 839 GTP + 25 Val-tRNA(Val) + 33 Ile-tRNA(Ile) + 38 Leu-tRNA(Leu) + 10 Met-tRNA(Met) + 5 Cys-tRNA(Cys) + 13 His-tRNA(His) + 16 Tyr-tRNA(Tyr) + 40 Ala-tRNA(Ala) + 25 Asn-tRNA(Asn) + 13 Gln-tRNA(Gln) + 30 Gly-tRNA(Gly) + 30 Lys-tRNA(Lys) + 13 Phe-tRNA(Phe) + 20 Pro-tRNA(Pro) + 20 Ser-tRNA(Ser) + 27 Thr-tRNA(Thr) + 18 Asp-tRNA(Asp) + 14 s_0428 + 29 s_0748 => 1678 H+ + 839 ADP + 1678 phosphate + 839 GDP + 25 tRNA(Val), cytoplasmic + 33 tRNA(Ile), cytoplasmic + 38 tRNA(Leu), cytoplasmic + 10 tRNA(Met), cytoplasmic + 5 tRNA(Cys), cytoplasmic + 13 tRNA(His), cytoplasmic + 16 tRNA(Tyr), cytoplasmic + 40 tRNA(Ala), cytoplasmic + 25 tRNA(Asn), cytoplasmic + 13 tRNA(Gln), cytoplasmic + 30 tRNA(Gly), cytoplasmic + 30 tRNA(Lys), cytoplasmic + 13 tRNA(Phe), cytoplasmic + 20 tRNA(Pro), cytoplasmic + 20 tRNA(Ser), cytoplasmic + 27 tRNA(Thr), cytoplasmic + 18 tRNA(Asp), cytoplasmic + KLMA 20005 peptide + 14 s_1583 + 29 s_1591  (cytoplasm)

14912. r_KLMA_20008_peptide_translation
   1481 ATP + 2962 H2O + 1481 GTP + 40 Val-tRNA(Val) + 57 Ile-tRNA(Ile) + 66 Leu-tRNA(Leu) + 23 Trp-tRNA(Trp) + 13 Met-tRNA(Met) + 14 Cys-tRNA(Cys) + 20 His-tRNA(His) + 41 Tyr-tRNA(Tyr) + 41 Ala-tRNA(Ala) + 36 Asn-tRNA(Asn) + 20 Gln-tRNA(Gln) + 38 Gly-tRNA(Gly) + 44 Lys-tRNA(Lys) + 40 Phe-tRNA(Phe) + 33 Pro-tRNA(Pro) + 59 Ser-tRNA(Ser) + 47 Thr-tRNA(Thr) + 37 Asp-tRNA(Asp) + 43 s_0428 + 28 s_0748 => 2962 H+ + 1481 ADP + 2962 phosphate + 1481 GDP + 40 tRNA(Val), cytoplasmic + 57 tRNA(Ile), cytoplasmic + 66 tRNA(Leu), cytoplasmic + 23 tRNA(Trp), cytoplasmic + 13 tRNA(Met), cytoplasmic + 14 tRNA(Cys), cytoplasmic + 20 tRNA(His), cytoplasmic + 41 tRNA(Tyr), cytoplasmic + 41 tRNA(Ala), cytoplasmic + 36 tRNA(Asn), cytoplasmic + 20 tRNA(Gln), cytoplasmic + 38 tRNA(Gly), cytoplasmic + 44 tRNA(Lys), cytoplasmic + 40 tRNA(Phe), cytoplasmic + 33 tRNA(Pro), cytoplasmic + 59 tRNA(Ser), cytoplasmic + 47 tRNA(Thr), cytoplasmic + 37 tRNA(Asp), cytoplasmic + KLMA 20008 peptide + 43 s_1583 + 28 s_1591  (cytoplasm)

14913. r_KLMA_20009_peptide_translation
   555 ATP + 1110 H2O + 555 GTP + 16 Val-tRNA(Val) + 16 Ile-tRNA(Ile) + 29 Leu-tRNA(Leu) + 5 Trp-tRNA(Trp) + 5 Met-tRNA(Met) + Cys-tRNA(Cys) + 6 His-tRNA(His) + 7 Tyr-tRNA(Tyr) + 25 Ala-tRNA(Ala) + 9 Asn-tRNA(Asn) + 9 Gln-tRNA(Gln) + 27 Gly-tRNA(Gly) + 9 Lys-tRNA(Lys) + 30 Phe-tRNA(Phe) + 11 Pro-tRNA(Pro) + 19 Ser-tRNA(Ser) + 22 Thr-tRNA(Thr) + 8 Asp-tRNA(Asp) + 10 s_0428 + 13 s_0748 => 1110 H+ + 555 ADP + 1110 phosphate + 555 GDP + 16 tRNA(Val), cytoplasmic + 16 tRNA(Ile), cytoplasmic + 29 tRNA(Leu), cytoplasmic + 5 tRNA(Trp), cytoplasmic + 5 tRNA(Met), cytoplasmic + tRNA(Cys), cytoplasmic + 6 tRNA(His), cytoplasmic + 7 tRNA(Tyr), cytoplasmic + 25 tRNA(Ala), cytoplasmic + 9 tRNA(Asn), cytoplasmic + 9 tRNA(Gln), cytoplasmic + 27 tRNA(Gly), cytoplasmic + 9 tRNA(Lys), cytoplasmic + 30 tRNA(Phe), cytoplasmic + 11 tRNA(Pro), cytoplasmic + 19 tRNA(Ser), cytoplasmic + 22 tRNA(Thr), cytoplasmic + 8 tRNA(Asp), cytoplasmic + KLMA 20009 peptide + 10 s_1583 + 13 s_1591  (cytoplasm)

14914. r_KLMA_20023_peptide_translation
   1769 ATP + 3538 H2O + 1769 GTP + 55 Val-tRNA(Val) + 56 Ile-tRNA(Ile) + 87 Leu-tRNA(Leu) + 20 Trp-tRNA(Trp) + 18 Met-tRNA(Met) + 11 Cys-tRNA(Cys) + 16 His-tRNA(His) + 32 Tyr-tRNA(Tyr) + 54 Ala-tRNA(Ala) + 43 Asn-tRNA(Asn) + 38 Gln-tRNA(Gln) + 48 Gly-tRNA(Gly) + 68 Lys-tRNA(Lys) + 31 Phe-tRNA(Phe) + 37 Pro-tRNA(Pro) + 72 Ser-tRNA(Ser) + 46 Thr-tRNA(Thr) + 54 Asp-tRNA(Asp) + 38 s_0428 + 60 s_0748 => 3538 H+ + 1769 ADP + 3538 phosphate + 1769 GDP + 55 tRNA(Val), cytoplasmic + 56 tRNA(Ile), cytoplasmic + 87 tRNA(Leu), cytoplasmic + 20 tRNA(Trp), cytoplasmic + 18 tRNA(Met), cytoplasmic + 11 tRNA(Cys), cytoplasmic + 16 tRNA(His), cytoplasmic + 32 tRNA(Tyr), cytoplasmic + 54 tRNA(Ala), cytoplasmic + 43 tRNA(Asn), cytoplasmic + 38 tRNA(Gln), cytoplasmic + 48 tRNA(Gly), cytoplasmic + 68 tRNA(Lys), cytoplasmic + 31 tRNA(Phe), cytoplasmic + 37 tRNA(Pro), cytoplasmic + 72 tRNA(Ser), cytoplasmic + 46 tRNA(Thr), cytoplasmic + 54 tRNA(Asp), cytoplasmic + KLMA 20023 peptide + 38 s_1583 + 60 s_1591  (cytoplasm)

14915. r_KLMA_20033_peptide_translation
   987 ATP + 1974 H2O + 987 GTP + 32 Val-tRNA(Val) + 23 Ile-tRNA(Ile) + 66 Leu-tRNA(Leu) + 11 Trp-tRNA(Trp) + 14 Met-tRNA(Met) + Cys-tRNA(Cys) + 9 His-tRNA(His) + 9 Tyr-tRNA(Tyr) + 43 Ala-tRNA(Ala) + 17 Asn-tRNA(Asn) + 13 Gln-tRNA(Gln) + 38 Gly-tRNA(Gly) + 36 Lys-tRNA(Lys) + 26 Phe-tRNA(Phe) + 21 Pro-tRNA(Pro) + 41 Ser-tRNA(Ser) + 34 Thr-tRNA(Thr) + 9 Asp-tRNA(Asp) + 26 s_0428 + 24 s_0748 => 1974 H+ + 987 ADP + 1974 phosphate + 987 GDP + 32 tRNA(Val), cytoplasmic + 23 tRNA(Ile), cytoplasmic + 66 tRNA(Leu), cytoplasmic + 11 tRNA(Trp), cytoplasmic + 14 tRNA(Met), cytoplasmic + tRNA(Cys), cytoplasmic + 9 tRNA(His), cytoplasmic + 9 tRNA(Tyr), cytoplasmic + 43 tRNA(Ala), cytoplasmic + 17 tRNA(Asn), cytoplasmic + 13 tRNA(Gln), cytoplasmic + 38 tRNA(Gly), cytoplasmic + 36 tRNA(Lys), cytoplasmic + 26 tRNA(Phe), cytoplasmic + 21 tRNA(Pro), cytoplasmic + 41 tRNA(Ser), cytoplasmic + 34 tRNA(Thr), cytoplasmic + 9 tRNA(Asp), cytoplasmic + KLMA 20033 peptide + 26 s_1583 + 24 s_1591  (cytoplasm)

14916. r_KLMA_20042_peptide_translation
   1049 ATP + 2098 H2O + 1049 GTP + 40 Val-tRNA(Val) + 31 Ile-tRNA(Ile) + 44 Leu-tRNA(Leu) + 5 Trp-tRNA(Trp) + 12 Met-tRNA(Met) + 4 Cys-tRNA(Cys) + 17 His-tRNA(His) + 15 Tyr-tRNA(Tyr) + 38 Ala-tRNA(Ala) + 25 Asn-tRNA(Asn) + 16 Gln-tRNA(Gln) + 35 Gly-tRNA(Gly) + 29 Lys-tRNA(Lys) + 21 Phe-tRNA(Phe) + 34 Pro-tRNA(Pro) + 34 Ser-tRNA(Ser) + 30 Thr-tRNA(Thr) + 34 Asp-tRNA(Asp) + 27 s_0428 + 33 s_0748 => 2098 H+ + 1049 ADP + 2098 phosphate + 1049 GDP + 40 tRNA(Val), cytoplasmic + 31 tRNA(Ile), cytoplasmic + 44 tRNA(Leu), cytoplasmic + 5 tRNA(Trp), cytoplasmic + 12 tRNA(Met), cytoplasmic + 4 tRNA(Cys), cytoplasmic + 17 tRNA(His), cytoplasmic + 15 tRNA(Tyr), cytoplasmic + 38 tRNA(Ala), cytoplasmic + 25 tRNA(Asn), cytoplasmic + 16 tRNA(Gln), cytoplasmic + 35 tRNA(Gly), cytoplasmic + 29 tRNA(Lys), cytoplasmic + 21 tRNA(Phe), cytoplasmic + 34 tRNA(Pro), cytoplasmic + 34 tRNA(Ser), cytoplasmic + 30 tRNA(Thr), cytoplasmic + 34 tRNA(Asp), cytoplasmic + KLMA 20042 peptide + 27 s_1583 + 33 s_1591  (cytoplasm)

14917. r_KLMA_20043_peptide_translation
   729 ATP + 1458 H2O + 729 GTP + 19 Val-tRNA(Val) + 23 Ile-tRNA(Ile) + 45 Leu-tRNA(Leu) + 2 Trp-tRNA(Trp) + 11 Met-tRNA(Met) + 4 Cys-tRNA(Cys) + 7 His-tRNA(His) + 8 Tyr-tRNA(Tyr) + 22 Ala-tRNA(Ala) + 12 Asn-tRNA(Asn) + 23 Gln-tRNA(Gln) + 24 Gly-tRNA(Gly) + 24 Lys-tRNA(Lys) + 15 Phe-tRNA(Phe) + 20 Pro-tRNA(Pro) + 24 Ser-tRNA(Ser) + 23 Thr-tRNA(Thr) + 20 Asp-tRNA(Asp) + 17 s_0428 + 21 s_0748 => 1458 H+ + 729 ADP + 1458 phosphate + 729 GDP + 19 tRNA(Val), cytoplasmic + 23 tRNA(Ile), cytoplasmic + 45 tRNA(Leu), cytoplasmic + 2 tRNA(Trp), cytoplasmic + 11 tRNA(Met), cytoplasmic + 4 tRNA(Cys), cytoplasmic + 7 tRNA(His), cytoplasmic + 8 tRNA(Tyr), cytoplasmic + 22 tRNA(Ala), cytoplasmic + 12 tRNA(Asn), cytoplasmic + 23 tRNA(Gln), cytoplasmic + 24 tRNA(Gly), cytoplasmic + 24 tRNA(Lys), cytoplasmic + 15 tRNA(Phe), cytoplasmic + 20 tRNA(Pro), cytoplasmic + 24 tRNA(Ser), cytoplasmic + 23 tRNA(Thr), cytoplasmic + 20 tRNA(Asp), cytoplasmic + KLMA 20043 peptide + 17 s_1583 + 21 s_1591  (cytoplasm)

14918. r_KLMA_20046_peptide_translation
   1421 ATP + 2842 H2O + 1421 GTP + 62 Val-tRNA(Val) + 40 Ile-tRNA(Ile) + 62 Leu-tRNA(Leu) + 5 Trp-tRNA(Trp) + 12 Met-tRNA(Met) + 5 Cys-tRNA(Cys) + 19 His-tRNA(His) + 19 Tyr-tRNA(Tyr) + 62 Ala-tRNA(Ala) + 22 Asn-tRNA(Asn) + 30 Gln-tRNA(Gln) + 70 Gly-tRNA(Gly) + 42 Lys-tRNA(Lys) + 28 Phe-tRNA(Phe) + 31 Pro-tRNA(Pro) + 47 Ser-tRNA(Ser) + 38 Thr-tRNA(Thr) + 37 Asp-tRNA(Asp) + 31 s_0428 + 48 s_0748 => 2842 H+ + 1421 ADP + 2842 phosphate + 1421 GDP + 62 tRNA(Val), cytoplasmic + 40 tRNA(Ile), cytoplasmic + 62 tRNA(Leu), cytoplasmic + 5 tRNA(Trp), cytoplasmic + 12 tRNA(Met), cytoplasmic + 5 tRNA(Cys), cytoplasmic + 19 tRNA(His), cytoplasmic + 19 tRNA(Tyr), cytoplasmic + 62 tRNA(Ala), cytoplasmic + 22 tRNA(Asn), cytoplasmic + 30 tRNA(Gln), cytoplasmic + 70 tRNA(Gly), cytoplasmic + 42 tRNA(Lys), cytoplasmic + 28 tRNA(Phe), cytoplasmic + 31 tRNA(Pro), cytoplasmic + 47 tRNA(Ser), cytoplasmic + 38 tRNA(Thr), cytoplasmic + 37 tRNA(Asp), cytoplasmic + KLMA 20046 peptide + 31 s_1583 + 48 s_1591  (cytoplasm)